Phenylpropanoid biosynthesis in Bacteriovorax marinus (strain ATCC BAA-682 / DSM 15412 / SJ)
Subsystem of Path2Models BMID000000140756, a genome-scale metabolic model of Bacteriovorax marinus (strain ATCC BAA-682 / DSM 15412 / SJ). It holds 3 reactions and 2 genes.
The model assigns no subsystems; reactions are grouped by the KEGG pathway of their KEGG reaction, so a group may be only a fragment of its pathway. Arrows are two-way because the pipeline did not curate directions.

1. Donor:hydrogen-peroxide oxidoreductase (MNXR15520_i), EC 1.11.1.21, 1.11.1.7
   4-hydroxycinnamyl alcohol <=> p-hydroxyphenyl lignin  (intracellular)
   Genes: BMS_2488 or BMS_2832

2. Donor:hydrogen-peroxide oxidoreductase (MNXR15083_i), EC 1.11.1.21, 1.11.1.7
   coniferol <=> guaiacyl lignin  (intracellular)
   Genes: BMS_2488 or BMS_2832

3. Donor:hydrogen-peroxide oxidoreductase (MNXR35951_i), EC 1.11.1.21, 1.11.1.7
   sinapyl alcohol <=> syringal lignin  (intracellular)
   Genes: BMS_2488 or BMS_2832

Genes: BMS_2488, BMS_2832